Purine metabolism in an organism or community that the file does not name
Subsystem of Escherichia_50 (cgj-tang/MAMBO_MCMC_run), a genome-scale metabolic model of an organism or community that the file does not name. It holds 77 reactions and 59 genes.
The model file names no subsystems; reactions are grouped by the subsystem or pathway that their identifiers have in BiGG, VMH, KEGG or MetaCyc, so a group may be only a fragment of its pathway.

reaction | equation | compartment | EC | gene rule | PMID
Ribonucleotide reductase: ATP | ATP + trdrd → H2O + dATP + trdox | cytosol_0 | 1.17.4.2 | kb|g.3211.peg.3450 | -
ATP:nucleoside-diphosphate phosphatransferase | ATP + dADP ⇌ ADP + dATP | cytosol_0 | 2.7.4.6 | kb|g.3211.peg.911 | -
allantoate amidinohydrolase (decarboxylating) | H2O + 2 H+ + Allantoate → CO2 + NH3 + Ureidoglycine | cytosol_0 | 3.5.3.9 | kb|g.3211.peg.459 | -
Ureidoglycine aminohydrolase | H2O + Ureidoglycine ⇌ NH3 + Ureidoglycolate | cytosol_0 | 3.5.3.-, 3.5.3.26 | kb|g.3211.peg.459 | -
Ureidoglycolate amidohydrolase (decarboxylating) | H2O + 2 H+ + Ureidoglycolate → CO2 + 2 NH3 + Glyoxalate | cytosol_0 | 3.5.1.116, 3.5.3.19 | kb|g.3211.peg.688 | -
(S)-Ureidoglycolate:NAD+ oxidoreductase | NAD + Ureidoglycolate ⇌ NADH + H+ + Oxalurate | cytosol_0 | 1.1.1.154, 1.1.1.350 | kb|g.3211.peg.570 | -
(S)-Ureidoglycolate:NADP+ oxidoreductase | NADP + Ureidoglycolate ⇌ NADPH + H+ + Oxalurate | cytosol_0 | 1.1.1.154 | kb|g.3211.peg.570 | -
ATP:sulfate adenylyltransferase | ATP + Sulfate + H+ ⇌ PPi + APS | cytosol_0 | 2.7.7.4 | (kb|g.3211.peg.2772) or (kb|g.3211.peg.2584) | -
ATP:adenylylsulfate 3'-phosphotransferase | ATP + APS ⇌ ADP + 3-phosphoadenylylsulfate | cytosol_0 | 2.7.1.25 | kb|g.3211.peg.2358 | -
ATP:GTP 3'-pyrophosphotransferase | ATP + GTP ⇌ AMP + Guanosine 5'-triphosphate,3'-diphosphate | cytosol_0 | 2.7.6.5 | (kb|g.3211.peg.3106) or (kb|g.3211.peg.2441) | -
Guanosine 3'-diphosphate 5'-triphosphate 5'-phosphohydrolase | H2O + Guanosine 5'-triphosphate,3'-diphosphate → Phosphate + H+ + Guanosine 3',5'-bis(diphosphate) | cytosol_0 | 3.6.1.11, 3.6.1.40 | kb|g.3211.peg.3611 | -
Guanosine-3',5'-bis(diphosphate) 3'-pyrophosphohydrolase | H2O + Guanosine 3',5'-bis(diphosphate) → PPi + GDP | cytosol_0 | 3.1.7.2 | kb|g.3211.peg.3106 | -
Ribonucleotide reductase: ADP | ADP + trdrd → H2O + dADP + trdox | cytosol_0 | 1.17.4.1 | (kb|g.3211.peg.2666) or (kb|g.3211.peg.1369) or ((kb|g.3211.peg.2412) and (kb|g.3211.peg.2298) and (kb|g.3211.peg.2118)) | -
ATP:AMP phosphotransferase | ATP + dAMP ⇌ ADP + dADP | cytosol_0 | 2.7.4.11, 2.7.4.3 | kb|g.3211.peg.270 | -
2'-Deoxyadenosine 5'-monophosphate phosphohydrolase | H2O + dAMP → Phosphate + H+ + Deoxyadenosine | cytosol_0 | 3.1.3.5 | kb|g.3211.peg.998 | -
Deoxyadenosine aminohydrolase | H2O + H+ + Deoxyadenosine → NH3 + Deoxyinosine | cytosol_0 | 3.5.4.4 | kb|g.3211.peg.4606 | -
Deoxyinosine:orthophosphate ribosyltransferase | Phosphate + H+ + Deoxyinosine ⇌ HYXN + deoxyribose-1-phosphate | cytosol_0 | 2.4.2.1, 2.4.2.4 | (kb|g.3211.peg.1156) or (kb|g.3211.peg.1747) | -
IMP:pyrophosphate phosphoribosyltransferase | PRPP + HYXN → PPi + IMP | cytosol_0 | 2.4.2.8 | kb|g.3211.peg.3234 | -
ATP:inosine 5'-phosphotransferase | ATP + Inosine ⇌ ADP + IMP | cytosol_0 | 2.7.1.73 | kb|g.3211.peg.416 | -
IMP 1,2-hydrolase (decyclizing) | H2O + IMP ⇌ FAICAR | cytosol_0 | 2.1.2.3, 3.5.4.10 | (kb|g.3211.peg.630) and (kb|g.3211.peg.630) | -
10-Formyltetrahydrofolate:5'-phosphoribosyl-5-amino-4- | 10-Formyltetrahydrofolate + AICAR ⇌ Tetrahydrofolate + FAICAR | cytosol_0 | 2.1.2.3 | (kb|g.3211.peg.630) and (kb|g.3211.peg.630) | -
10-Formyltetrahydrofolate:5'-phosphoribosylglycinamide | 10-Formyltetrahydrofolate + GAR ⇌ H+ + Tetrahydrofolate + N-Formyl-GAR | cytosol_0 | 2.1.2.2 | kb|g.3211.peg.1093 | -
5'-Phosphoribosylformylglycinamide:L-glutamine amido-ligase | H2O + ATP + L-Glutamine + N-Formyl-GAR → ADP + Phosphate + L-Glutamate + H+ + 5'-Phosphoribosylformylglycinamidine | cytosol_0 | 6.3.5.3 | unknown gene and (kb|g.3211.peg.50) and (kb|g.3211.peg.50) | -
2-(Formamido)-N1-(5-phosphoribosyl)acetamidine cyclo-ligase | ATP + 5'-Phosphoribosylformylglycinamidine ⇌ ADP + Phosphate + H+ + AIR | cytosol_0 | 6.3.3.1 | kb|g.3211.peg.1878 | -
IMP:NAD+ oxidoreductase | H2O + NAD + IMP ⇌ NADH + H+ + XMP | cytosol_0 | 1.1.1.205 | kb|g.3211.peg.654 | -
Xanthosine-5'-phosphate:L-glutamine amido-ligase (AMP-forming) | H2O + ATP + L-Glutamine + XMP → PPi + AMP + L-Glutamate + H+ + GMP | cytosol_0 | 6.3.5.2 | kb|g.3211.peg.593 | -
ATP:(d)GMP phosphotransferase | ATP + GMP ⇌ ADP + GDP | cytosol_0 | 2.7.4.8 | (kb|g.3211.peg.3206) or (kb|g.3211.peg.3518) | -
NADH:guanosine-5'-phosphate oxidoreductase(deaminating) | NADPH + 2 H+ + GMP → NADP + NH3 + IMP | cytosol_0 | 1.6.6.8, 1.7.1.7 | kb|g.3211.peg.3933 | -
IMP:L-aspartate ligase (GDP-forming) | GTP + L-Aspartate + IMP → Phosphate + GDP + 2 H+ + Adenylosuccinate | cytosol_0 | 6.3.4.4 | kb|g.3211.peg.3750 | -
N6-(1,2-Dicarboxyethyl)AMP AMP-lyase | Adenylosuccinate ⇌ AMP + Fumarate | cytosol_0 | 4.3.2.2 | kb|g.3211.peg.4195 | -
1-(5'-Phosphoribosyl)-5-amino-4-(N-succinocarboxamide)-imidazole | SAICAR ⇌ Fumarate + AICAR | cytosol_0 | 4.3.2.2 | kb|g.3211.peg.4195 | -
Inosine 5'-monophosphate phosphohydrolase | H2O + IMP → Phosphate + H+ + Inosine | cytosol_0 | 3.1.3.5, 3.1.3.99 | kb|g.3211.peg.998 | -
Inosine ribohydrolase | H2O + Inosine ⇌ D-Ribose + HYXN | cytosol_0 | 3.2.2.1, 3.2.2.2, 3.2.2.8 | (kb|g.3211.peg.1157) or (kb|g.3211.peg.1323) or (kb|g.3211.peg.3019) | -
Adenosine ribohydrolase | H2O + Adenosine ⇌ D-Ribose + Adenine | cytosol_0 | 3.2.2.1, 3.2.2.7, 3.2.2.8 | (kb|g.3211.peg.1157) or (kb|g.3211.peg.1323) or (kb|g.3211.peg.3019) | -
Guanosine ribohydrolase | H2O + Guanosine ⇌ D-Ribose + Guanine | cytosol_0 | 3.2.2.1, 3.2.2.8 | (kb|g.3211.peg.1157) or (kb|g.3211.peg.1323) or (kb|g.3211.peg.3019) | -
Xanthosine ribohydrolase | H2O + Xanthosine ⇌ D-Ribose + XAN | cytosol_0 | 3.2.2.1, 3.2.2.8 | (kb|g.3211.peg.1157) or (kb|g.3211.peg.1323) or (kb|g.3211.peg.3019) | -
Xanthosine:orthophosphate ribosyltransferase | Phosphate + H+ + Xanthosine ⇌ XAN + Ribose 1-phosphate | cytosol_0 | 2.4.2.-, 2.4.2.1 | (kb|g.3211.peg.1156) or (kb|g.3211.peg.1747) | -
xanthine:NAD+ oxidoreductase | H2O + NAD + XAN → NADH + H+ + Urate | cytosol_0 | 1.1.1.204, 1.17.1.4 | ((kb|g.3211.peg.2388) and (kb|g.3211.peg.2724) and (kb|g.3211.peg.2514)) or (kb|g.3211.peg.768) | -
Xanthine:NAD+ oxidoreductase | H2O + NAD + HYXN ⇌ NADH + H+ + XAN | cytosol_0 | 1.17.1.4 | (kb|g.3211.peg.2388) or (kb|g.3211.peg.2724) or (kb|g.3211.peg.768) or (kb|g.3211.peg.2514) | -
XMP:pyrophosphate phosphoribosyltransferase | PRPP + XAN → PPi + XMP | cytosol_0 | 2.4.2.22, 2.4.2.8 | (kb|g.3211.peg.3234) or (kb|g.3211.peg.2541) | -
Xanthosine 5'-phosphate phosphohydrolase | H2O + XMP → Phosphate + H+ + Xanthosine | cytosol_0 | 3.1.3.5 | kb|g.3211.peg.998 | -
Adenosine:orthophosphate ribosyltransferase | Phosphate + H+ + Adenosine ⇌ Adenine + Ribose 1-phosphate | cytosol_0 | 2.4.2.1 | (kb|g.3211.peg.1156) or (kb|g.3211.peg.1747) | -
Adenine aminohydrolase | H2O + H+ + Adenine → NH3 + HYXN | cytosol_0 | 3.5.4.2 | kb|g.3211.peg.3977 | -
inosine:orthophosphate ribosyltransferase | Phosphate + H+ + Inosine ⇌ HYXN + Ribose 1-phosphate | cytosol_0 | 2.4.2.1, 2.4.2.15 | (kb|g.3211.peg.1156) or (kb|g.3211.peg.1747) | -
guanosine:orthophosphate ribosyltransferase | Phosphate + H+ + Guanosine ⇌ Guanine + Ribose 1-phosphate | cytosol_0 | 2.4.2.1, 2.4.2.15 | (kb|g.3211.peg.1156) or (kb|g.3211.peg.1747) | -
Deoxyguanosine:orthophosphate ribosyltransferase | Phosphate + H+ + Deoxyguanosine ⇌ Guanine + deoxyribose-1-phosphate | cytosol_0 | 2.4.2.1, 2.4.2.4 | (kb|g.3211.peg.1156) or (kb|g.3211.peg.1747) | -
GMP:pyrophosphate phosphoribosyltransferase | PRPP + Guanine → PPi + GMP | cytosol_0 | 2.4.2.22, 2.4.2.7, 2.4.2.8 | (kb|g.3211.peg.3234) or (kb|g.3211.peg.2541) | -
Guanosine 5'-monophosphate phosphohydrolase | H2O + GMP → Phosphate + H+ + Guanosine | cytosol_0 | 3.1.3.5 | kb|g.3211.peg.998 | -
ATP:inosine 5'-phosphotransferase | ATP + Guanosine ⇌ ADP + GMP | cytosol_0 | 2.7.1.73 | kb|g.3211.peg.416 | -
Guanine aminohydrolase | H2O + H+ + Guanine → NH3 + XAN | cytosol_0 | 3.5.4.3 | kb|g.3211.peg.2014 | -
Deoxyadenosine:orthophosphate ribosyltransferase | Phosphate + H+ + Deoxyadenosine ⇌ Adenine + deoxyribose-1-phosphate | cytosol_0 | 2.4.2.1 | (kb|g.3211.peg.1156) or (kb|g.3211.peg.1747) | -
AMP phosphoribohydrolase | H2O + AMP ⇌ ribose-5-phosphate + Adenine | cytosol_0 | 3.2.2.4 | kb|g.3211.peg.5118 | -
AMP:pyrophosphate phosphoribosyltransferase | PRPP + Adenine → PPi + AMP | cytosol_0 | 2.4.2.7, 2.4.2.8 | kb|g.3211.peg.843 | -
2',3'-Cyclic AMP 3'-nucleotidohydrolase | H2O + 2',3'-Cyclic AMP → 3'-AMP | cytosol_0 | 3.1.4.16 | kb|g.3211.peg.3377 | -
1-(5-Phosphoribosyl)-5-amino-4-carboxyimidazole:L-aspartate ligase | ATP + L-Aspartate + 5'-Phosphoribosyl-4-carboxy-5-aminoimidazole → ADP + Phosphate + 2 H+ + SAICAR | cytosol_0 | 6.3.2.6 | kb|g.3211.peg.1151 | -
P1,P4-Bis(5'-nucleosyl)-tetraphosphate nucleotidebisphosphohydrolase | H2O + AppppA → 2 ADP | cytosol_0 | 3.6.1.41 | kb|g.3211.peg.1254 | -
ADPribose ribophosphohydrolase | H2O + ADPribose → AMP + ribose-5-phosphate | cytosol_0 | 3.6.1.-, 3.6.1.13, 3.6.1.21 | kb|g.3211.peg.5296 | -
ATP:nucleoside-diphosphate phosphatransferase | ATP + IDP ⇌ ADP + ITP | cytosol_0 | 2.7.4.6 | kb|g.3211.peg.911 | -
2',3'-Cyclic GMP 3'-nucleotidohydrolase | H2O + 2',3'-Cyclic GMP → Gp | cytosol_0 | 3.1.4.16 | kb|g.3211.peg.3377 | -
Ribonucleotide reductase: GTP | GTP + trdrd → H2O + dGTP + trdox | cytosol_0 | 1.17.4.2 | kb|g.3211.peg.3450 | -
dGTP triphosphohydrolase | H2O + dGTP ⇌ H+ + Deoxyguanosine + Triphosphate | cytosol_0 | 3.1.5.1 | kb|g.3211.peg.3726 | -
ATP:nucleoside-diphosphate phosphatransferase | ATP + dGDP ⇌ ADP + dGTP | cytosol_0 | 2.7.4.6 | kb|g.3211.peg.911 | -
5-Phosphoribosylamine:pyrophosphate phosphoribosyltransferase | H2O + L-Glutamine + PRPP → PPi + L-Glutamate + 5-Phosphoribosylamine | cytosol_0 | 2.4.2.14 | kb|g.3211.peg.176 | -
5-Phospho-D-ribosylamine:glycine ligase (ADP-forming) | ATP + Glycine + 5-Phosphoribosylamine → ADP + Phosphate + H+ + GAR | cytosol_0 | 6.3.4.13 | kb|g.3211.peg.282 | -
ATP:AMP phosphotransferase | ATP + AMP ⇌ 2 ADP | cytosol_0 | 2.7.4.3 | kb|g.3211.peg.270 | -
1-(5-Phospho-D-ribosyl)-5-amino-4-imidazolecarboxylate carboxy-lyase | H+ + 5'-Phosphoribosyl-4-carboxy-5-aminoimidazole → CO2 + AIR | cytosol_0 | 4.1.1.21 | (kb|g.3211.peg.201) or (kb|g.3211.peg.663) | -
Ribonucleotide reductase: GDP | GDP + trdrd → H2O + dGDP + trdox | cytosol_0 | 1.17.4.1 | (kb|g.3211.peg.2666) or (kb|g.3211.peg.1369) or ((kb|g.3211.peg.2412) and (kb|g.3211.peg.2298) and (kb|g.3211.peg.2118)) | -
ATP:(d)GMP phosphotransferase | ATP + dGMP ⇌ ADP + dGDP | cytosol_0 | 2.7.4.12, 2.7.4.8 | (kb|g.3211.peg.3206) or (kb|g.3211.peg.3518) | -
ATP pyrophosphate-lyase (cyclizing) | ATP → PPi + cAMP | cytosol_0 | 4.6.1.1 | (kb|g.3211.peg.111) or (kb|g.3211.peg.3139) | -
2'-Deoxyguanosine 5'-monophosphate phosphohydrolase | H2O + dGMP → Phosphate + H+ + Deoxyguanosine | cytosol_0 | 3.1.3.5 | kb|g.3211.peg.998 | -
Adenosine 5'-monophosphate phosphohydrolase | H2O + AMP → Phosphate + H+ + Adenosine | cytosol_0 | 3.1.3.5 | kb|g.3211.peg.998 | -
Adenosine aminohydrolase | H2O + H+ + Adenosine → NH3 + Inosine | cytosol_0 | 3.5.4.4 | kb|g.3211.peg.4606 | -
ATP:nucleoside-diphosphate phosphatransferase | ATP + GDP ⇌ ADP + GTP | cytosol_0 | 2.7.4.6 | kb|g.3211.peg.911 | -
ATP:carbamate phosphotransferase | ATP + CO2 + NH3 ⇌ ADP + H+ + Carbamoylphosphate | cytosol_0 | 2.7.2.2 | (kb|g.3211.peg.3990) or (kb|g.3211.peg.251) | -
ATP phosphohydrolase (protein-secreting) | H2O + ATP → ADP + Phosphate + H+ | cytosol_0 | 3.6.1.15, 3.6.1.3, 3.6.1.5 | unknown gene | -
rxn04457 | H+ + 5-Hydroxy-2-oxo-4-ureido-2,5-dihydro-1H-imidazole-5-carboxylate → CO2 + (R)-Allantoin | cytosol_0 | - | unknown gene | -
rxn04456 | H+ + 5-Hydroxy-2-oxo-4-ureido-2,5-dihydro-1H-imidazole-5-carboxylate → CO2 + Allantoin | cytosol_0 | 4.1.1.- | unknown gene | -

Genes: kb|g.3211.peg.1878, kb|g.3211.peg.1156, kb|g.3211.peg.1747, kb|g.3211.peg.3450, kb|g.3211.peg.688, kb|g.3211.peg.459, kb|g.3211.peg.416, kb|g.3211.peg.4606, kb|g.3211.peg.2772, kb|g.3211.peg.2584, kb|g.3211.peg.630, kb|g.3211.peg.3234, kb|g.3211.peg.2541, kb|g.3211.peg.911, kb|g.3211.peg.3106, kb|g.3211.peg.2441, kb|g.3211.peg.2666, kb|g.3211.peg.1369, kb|g.3211.peg.2412, kb|g.3211.peg.2298, kb|g.3211.peg.2118, kb|g.3211.peg.270, kb|g.3211.peg.570, kb|g.3211.peg.998, kb|g.3211.peg.3206, kb|g.3211.peg.3518, kb|g.3211.peg.3611, kb|g.3211.peg.4195, kb|g.3211.peg.3377, kb|g.3211.peg.1151, kb|g.3211.peg.1254, kb|g.3211.peg.2388, kb|g.3211.peg.2724, kb|g.3211.peg.2514, kb|g.3211.peg.768, kb|g.3211.peg.50, kb|g.3211.peg.1157, kb|g.3211.peg.1323, kb|g.3211.peg.3019, kb|g.3211.peg.5296, kb|g.3211.peg.593, kb|g.3211.peg.176, kb|g.3211.peg.654, kb|g.3211.peg.3977, kb|g.3211.peg.3933, kb|g.3211.peg.5118, kb|g.3211.peg.201, kb|g.3211.peg.663, kb|g.3211.peg.843, kb|g.3211.peg.3750, kb|g.3211.peg.111, kb|g.3211.peg.3139, kb|g.3211.peg.2358, kb|g.3211.peg.1093, kb|g.3211.peg.2014, kb|g.3211.peg.3726, kb|g.3211.peg.282, kb|g.3211.peg.3990, kb|g.3211.peg.251